Tyrosine metabolism in Planktothrix agardhii
Subsystem of Planktothrix_agardhii_NIVA-CYA_34_net_KBase_model (jackmeersman/ComputationalBiologyResearch), a genome-scale metabolic model of Planktothrix agardhii. It holds 3 reactions and 3 genes.
The model file names no subsystems; reactions are grouped by the subsystem or pathway that their identifiers have in BiGG, VMH, KEGG or MetaCyc, so a group may be only a fragment of its pathway.

reaction | equation | compartment | EC | gene rule | PMID
rxn00529_c0: L tyrosine carboxy lyase tyramine forming | H+ + L-Tyrosine => CO2 + Tyramine | cytosol_0 | 4.1.1.25, 4.1.1.28 | kb|g.215695.CDS.995 | -
rxn01499_c0: 3 4 Dihydroxy L phenylalanine carboxy lyase | H+ + L-Dopa <=> CO2 + Dopamine | cytosol_0 | 4.1.1.25, 4.1.1.28 | kb|g.215695.CDS.995 | -
rxn03333_c0: 3,4-Dihydroxyphenylethyleneglycol:NAD+ oxidoreductase | NAD + 3,4-Dihydroxyphenylethyleneglycol <=> NADH + H+ + 3,4-Dihydroxymandelaldehyde | cytosol_0 | 1.1.1.1 | kb|g.215695.CDS.2400 or kb|g.215695.CDS.4693 | -